1262910.0 (lanl/friendlyNets), a genome-scale metabolic model of Oscillibacter sp. CAG:155: subsystems with one or two reactions
The model file names no subsystems; reactions are grouped by the subsystem or pathway that their identifiers have in BiGG, VMH, KEGG or MetaCyc, so a group may be only a fragment of its pathway.

Benzoate degradation
1. (S)-3-Hydroxybutanoyl-CoA:NADP+ oxidoreductase, EC 1.1.1.157
   NADP + (S)-3-Hydroxybutyryl-CoA <-> NADPH + Acetoacetyl-CoA + H+  (cytosol)
   Genes: CDC68454.1
2. 4-Carboxymuconolactone carboxy-lyase, EC 4.1.1.44
   4-Carboxymuconolactone + H+ -> 3-oxoadipate-enol-lactone + CO2  (cytosol)
   Genes: CDC70452.1

S-adenosyl-L-methionine cycle I
1. S-ribosylhomocysteine lyase, EC 4.4.1.21
   S-Ribosylhomocysteine -> Homocysteine + 4-5-dihydroxy-2-3-pentanedione  (cytosol)
   Genes: CDC70774.1

(aminomethyl)phosphonate degradation
1. diphosphate phosphohydrolase, EC 3.6.1.1
   H2O + PPi -> 2 Phosphate + H+  (cytosol)
   Genes: CDC73402.1

Taurine and hypotaurine metabolism
1. ATP:acetate phosphotransferase, EC 2.7.2.1, 2.7.2.15
   ATP + Acetate <-> Acetylphosphate + ADP  (cytosol)
   Genes: CDC70782.1
2. acetyl-CoA:phosphate acetyltransferase, EC 2.3.1.8
   Phosphate + Acetyl-CoA <-> CoA + Acetylphosphate  (cytosol)
   Genes: CDC68666.1

2-deoxy-D-glucose 6-phosphate degradation
1. 2-deoxy-D-gluconate 3-dehydrogenase, EC 1.1.1.125
   2-Deoxy-D-gluconate + NAD <-> 3-Dehydro-2-deoxy-D-gluconate + NADH + H+  (cytosol)
   Genes: CDC70239.1

Phenylalanine metabolism
1. acetaldehyde:NAD+ oxidoreductase (CoA-acetylating), EC 1.2.1.10
   Acetaldehyde + NAD + CoA <-> NADH + Acetyl-CoA + H+  (cytosol)
   Genes: CDC68084.1
2. L-Phenylalanine:2-oxoglutarate aminotransferase, EC 2.6.1.1, 2.6.1.5, 2.6.1.57
   2-Oxoglutarate + L-Phenylalanine <-> L-Glutamate + Phenylpyruvate  (cytosol)
   Genes: CDC69595.1 or CDC68188.1 or CDC68327.1 or CDC68979.1 or CDC68315.1

poly(ribitol phosphate) wall teichoic acid biosynthesis I (B. subtilis)
1. UDP-N-acetyl-D-mannosamine:N-acetyl-beta-D-glucosaminyldiphosphoundecaprenol beta-1,4-N-acetylmannosaminyltransferase, EC 2.4.1.187
   UDP-N-acetyl-D-mannosamine + Undecaprenyl diphospho N-acetyl-glucosamine <-> N-Acetyl-beta-D-mannosaminyl-1,4-N-acetyl-D- glucosaminyldiphosphoundecaprenol + UDP  (cytosol)
   Genes: CDC70841.1

L-lysine biosynthesis I
1. L-Aspartate-4-semialdehyde hydro-lyase (adding pyruvate and cyclizing), EC 4.2.1.52
   L-Aspartate4-semialdehyde + Pyruvate -> Dihydrodipicolinate + 2 H2O + H+  (cytosol)
   Genes: CDC68966.1 or CDC68921.1 or CDC70850.1

Nitrogen metabolism
1. ammonia:NAD+ oxidoreductase, EC 1.7.1.10, 1.7.99.1
   H2O + NAD + NH3 <-> Hydroxylamine + NADH + 2 H+  (cytosol)
   Genes: CDC70655.1
2. carbamate hydro-lyase, EC 3.5.1.110, 4.2.1.104
   Carbamate + 2 H+ -> CO2 + NH3  (cytosol)

rubber biosynthesis
1. Farnesyl diphosphate:Isopentenyl diphosphate farnesyl cistransferase, EC 2.5.1.-
   Farnesyldiphosphate + Isopentenyldiphosphate -> trans,trans,cis-Geranylgeranyl diphosphate + PPi + H+  (cytosol)
   Genes: CDC69048.1

Glutathione metabolism
1. L-cysteinylglycine dipeptidase, EC 3.4.11.1, 3.4.11.2, 3.4.11.23
   H2O + Cys-Gly <-> Glycine + L-Cysteine  (cytosol)
   Genes: CDC73400.1 or CDC70945.1 or CDC73924.1
2. glutathione gamma-glutamylaminopeptidase, EC 2.3.2.2, 3.4.19.13
   L-Glutamate + Cys-Gly -> H2O + GSH  (cytosol)

Valine, leucine and isoleucine biosynthesis
1. (R)-2,3-Dihydroxy-3-methylpentanoate hydro-lyase, EC 4.2.1.9
   2,3-Dihydroxy-3-methylvalerate -> H2O + 3MOP  (cytosol)
   Genes: CDC72501.1 or CDC68918.1
2. 2-Oxo-4-methyl-3-carboxypentanoate decarboxylation
   2-isopropyl-3-oxosuccinate + H+ -> CO2 + 4MOP  (cytosol)

heterolactic fermentation
1. rxn11040, EC 1.1.1.343, 1.1.1.44
   6-Phospho-D-gluconate + NAD -> NADH + CO2 + D-Ribulose5-phosphate  (cytosol)
   Genes: CDC68412.1

ATP biosynthesis
1. F(1)-ATPase, EC 3.6.3.14, 7.1.2.2
   ADP [cytosol] + Phosphate [cytosol] + 4 H+ [extracellular space] <-> H2O [cytosol] + ATP [cytosol] + 3 H+ [cytosol]
   Genes: CDC73148.1 or CDC73145.1 or (CDC73138.1 and CDC73132.1 and CDC73133.1 and CDC73130.1 and CDC73135.1)

Tyrosine metabolism
1. 4-fumarylacetoacetate fumarylhydrolase, EC 3.7.1.2
   Acetoacetate + H+ + Fumarate <-> Fumarylacetoacetate + H2O  (cytosol)
   Genes: CDC73381.1
2. L-tyrosine:pyruvate aminotransferase, EC 2.6.1.58
   Pyruvate + L-Tyrosine -> L-Alanine + p-hydroxyphenylpyruvate  (cytosol)

D-Alanine metabolism
1. alanine racemase, EC 5.1.1.1
   L-Alanine <-> D-Alanine  (cytosol)
   Genes: CDC72700.1 or CDC70530.1 or CDC69283.1
2. D-AlanineD-Alanine ligase (ADP-forming), EC 6.3.2.4
   ATP + 2 D-Alanine -> ADP + Phosphate + H+ + Ala-Ala  (cytosol)
   Genes: CDC71420.1

ophiobolin F biosynthesis
1. geranylgeranyl-diphosphate:isopentenyl-diphosphate transtransferase, EC 2.5.1.81
   Geranylgeranyl diphosphate + Isopentenyldiphosphate -> pendp + PPi + H+  (cytosol)
   Genes: CDC72124.1

enterobacterial common antigen biosynthesis
1. UDP-N-acetyl-D-glucosamine:undecaprenyl-phosphate N-acetyl-D-glucosamine phosphotransferase, EC 2.7.8.33
   UDP-N-acetylglucosamine + Undecaprenylphosphate <-> UMP + Undecaprenyl diphospho N-acetyl-glucosamine  (cytosol)
   Genes: CDC71174.1

Selenocompound metabolism
1. ATP:selenide, water phosphotransferase, EC 2.7.9.3
   Selenide + H2O + ATP -> Selenophosphate + Phosphate + AMP + 2 H+  (cytosol)
   Genes: CDC73017.1

L-methionine salvage from L-homocysteine
1. S-methylmethionine homocysteine transmethylase, EC 2.1.1.10
   S-Methyl-L-methionine + Homocysteine <-> 2 L-Methionine + H+  (cytosol)
   Genes: CDC69085.1

beta-Alanine metabolism
1. 3-aminopropanal:NAD+ oxidoreductase, EC 1.2.1.-, 1.2.1.19, 1.2.1.3
   beta-Alanine + NADH + 2 H+ <-> 3-Aminopropanal + H2O + NAD  (cytosol)
   Genes: CDC70985.1

Lipopolysaccharide biosynthesis
1. (R)-3-Hydroxytetradecanoly-[acyl-carrier-protein]:UDP-N-acetyl-glucosamine 3-O-(3-hydroxytetradecanoyl)transferase, EC 2.3.1.129
   UDP-N-acetylglucosamine + H+ + HMA -> UDP-3-O-(beta-hydroxymyristoyl)-N-acetylglucosamine + ACP  (cytosol)
   Genes: CDC68184.1 or CDC72997.1

9-decynoate biosynthesis
1. acyl-[acyl-carrier-protein] synthetase  (n-C10:0), EC 6.2.1.20
   Decanoate + ATP + ACP -> PPi + AMP + H+ + Decanoyl-ACP  (cytosol)
   Genes: CDC68184.1 or CDC72997.1

muropeptide degradation
1. L-alanyl-gamma-glutamate epimerase, EC 5.1.1.-, 5.1.1.20
   L-alanine-D-glutamate <-> L-alanine-L-glutamate  (cytosol)
   Genes: CDC68028.1

sedoheptulose bisphosphate bypass
1. ATP:Sedoheptulose 7-phosphate 1-phosphotransferase, EC 2.7.1.11
   ATP + Sedoheptulose7-phosphate -> ADP + H+ + Sedoheptulose 1,7-bisphosphate  (cytosol)
   Genes: CDC69712.1 or CDC71502.1

thiamine diphosphate biosynthesis I (E. coli)
1. thiamin phosphate synthase, EC 2.5.1.3
   (2R,5Z)-4-methyl-5-[2-(phosphonatooxy)ethylidene]-2,5-dihydro-1,3-thiazole-2-carboxylate + 2 H+ + 4-Amino-2-methyl-5-diphosphomethylpyrimidine -> CO2 + PPi + Thiamine phosphate  (cytosol)
   Genes: CDC68141.1

base-degraded thiamine salvage
1. 4-amino-5-aminomethyl-2-methylpyrimidine aminohydrolase, EC 3.5.99.2
   (4-amino-2-methylpyrimidin-5-yl)methanaminium + H2O + H+ <-> NH3 + Toxopyrimidine  (cytosol)
   Genes: CDC69491.1

cytidylyl molybdenum cofactor biosynthesis
1. molybdenum cofactor cytidylyltransferase, EC 2.7.7.76
   CTP + Mo-molybdopterin <-> MCD + PPi  (cytosol)
   Genes: CDC71589.1

methylerythritol phosphate pathway I
1. rxn43581_c0, EC 1.17.7.3
   Oxidized-flavodoxins + H2O + 1-Hydroxy-2-methyl-2-butenyl 4-diphosphate <-> Reduced-flavodoxins + 2 H+ + 2-C-methyl-D-erythritol2-4-cyclodiphosphate  (cytosol)
   Genes: CDC69072.1

Lysine degradation
1. 6-Amino-2-oxohexanoate cyclation
   2-Oxo-6-aminocaproate -> delta1-Piperideine-2-carboxylate + H2O + H+  (cytosol)

Tryptophan metabolism
1. rxn02989
   2-Amino-3-carboxymuconate semialdehyde -> Quinolinate + H2O  (cytosol)

L-lysine degradation VII
1. RXN-8243
   H2O2 + 2-Oxo-6-aminocaproate -> 5-Aminopentanoate + H2O + CO2  (cytosol)

pyridoxal 5'-phosphate biosynthesis II
1. pyridoxal 5'-phosphate synthase (glutamine hydrolyzing), EC 4.3.3.6
   L-Glutamine + ribose-5-phosphate + Glyceraldehyde3-phosphate -> 3 H2O + Phosphate + Pyridoxal phosphate + L-Glutamate + H+  (cytosol)

mixed acid fermentation
1. phosphate:oxaloacetate carboxy-lyase (phosphorylating), EC 4.1.1.31
   Phosphate + Oxaloacetate -> Phosphoenolpyruvate + H2CO3  (cytosol)

L-methionine biosynthesis I
1. rxn41492_c0
   Dehydroalanine -> 2-iminiopropanoate  (cytosol)
2. rxn44493_c0
   H2O + 2-iminiopropanoate -> NH3 + Pyruvate  (cytosol)

L-cysteine degradation II
1. rxn47875_c0
   L-Cysteine -> H+ + H2S + Dehydroalanine  (cytosol)

sulfide oxidation III (persulfide dioxygenase)
1. S-sulfanylglutathione:oxygen oxidoreductase
   S-Sulfanylglutathione + O2 -> (2S)-2-azaniumyl-5-{[(2R)-1-[(carboxylatomethyl)amino]-1-oxo-3-(sulfinatosulfanyl)propan-2-yl]amino}-5-oxopentanoate + H+  (cytosol)
2. rxn41401_c0
   H2O + (2S)-2-azaniumyl-5-{[(2R)-1-[(carboxylatomethyl)amino]-1-oxo-3-(sulfinatosulfanyl)propan-2-yl]amino}-5-oxopentanoate -> GSH + Sulfite  (cytosol)

sulfur oxidation II (Fe+3-dependent)
1. R08677, EC 1.13.11.18
   GSH + S -> S-Sulfanylglutathione  (cytosol)